Pathway: Vancomycin resistance - Streptococcus suis JS14 (serotype 14)
KEGG pathway sui01502
Organism: Streptococcus suis JS14 (serotype 14) (Prokaryotes > Bacteria > Bacilli > Streptococcus)
Genes are placed on KEGG's reference pathway by orthology. The organism may not use every step.
Class: Human Diseases > Drug resistance: antimicrobial

Genes
  ddlA (SSUJS14_1314): D-alanine--D-alanine ligase [K01921; EC 6.3.2.4]
  alr (SSUJS14_1774): alanine racemase [K01775; EC 5.1.1.1]
  SSUJS14_1312: UDP-N-acetylmuramyl pentapeptide synthase [K01929; EC 6.3.2.10]
  mraY (SSUJS14_1706): phospho-N-acetylmuramoyl-pentapeptide-transferase [K01000; EC 2.7.8.13]
  murG (SSUJS14_0444): undecaprenyldiphospho-muramoylpentapeptide beta-N-acetylglucosaminyltransferase [K02563; EC 2.4.1.227]
  SSUJS14_0833: D-alanyl-D-alanine carboxypeptidase [K07260; EC 3.4.17.14]
